# Cardiolipin Biosynthesis CL(16:0/22:6(4Z,7Z,10Z,13Z,16Z,19Z)/18:0/16:0) (SMP0027455, PW028332)

Organism: Homo sapiens
Category: Metabolite Pathway / Metabolic

## Reactions
1. NADH + Dihydroxyacetone phosphate + Hydrogen Ion => NAD + Glycerol 3-phosphate; catalyst: Glycerol-3-phosphate dehydrogenase [NAD(+)], cytoplasmic (GPD1)
2. Palmityl-CoA + Glycerol 3-phosphate => Coenzyme A + LPA(16:0/0:0); catalyst: Glycerol-3-phosphate acyltransferase 1, mitochondrial (GPAM)
3. Docosahexaenoyl-CoA + LPA(16:0/0:0) => Coenzyme A + PA(16:0/22:6(4Z,7Z,10Z,13Z,16Z,19Z)); catalyst: 1-acyl-sn-glycerol-3-phosphate acyltransferase epsilon (AGPAT5)
4. Cytidine triphosphate + PA(16:0/22:6(4Z,7Z,10Z,13Z,16Z,19Z)) => CDP-DG(16:0/22:6(4Z,7Z,10Z,13Z,16Z,19Z)) + Pyrophosphate; catalyst: Phosphatidate cytidylyltransferase 2 (CDS2); EC 2.7.7.41
5. CDP-DG(16:0/22:6(4Z,7Z,10Z,13Z,16Z,19Z)) + Glycerol 3-phosphate => Cytidine monophosphate + PGP(16:0/22:6(4Z,7Z,10Z,13Z,16Z,19Z)); catalyst: CDP-diacylglycerol--glycerol-3-phosphate 3-phosphatidyltransferase, mitochondrial (PGS1); EC 2.7.8.5
6. Water + PGP(16:0/22:6(4Z,7Z,10Z,13Z,16Z,19Z)) => PG(16:0/22:6(4Z,7Z,10Z,13Z,16Z,19Z)) + Phosphate; catalyst: Phosphatidylglycerophosphatase and protein-tyrosine phosphatase 1 (PTPMT1)
7. PG(16:0/22:6(4Z,7Z,10Z,13Z,16Z,19Z)) + CDP-DG(18:0/16:0) => Cytidine monophosphate + CL(16:0/22:6(4Z,7Z,10Z,13Z,16Z,19Z)/18:0/16:0); catalyst: Cardiolipin synthase (CRLS1)

## Linked pathways
Glycolysis via Dihydroxyacetone phosphate

## Proteins
Phosphatidate cytidylyltransferase 2 (CDS2, O95674); Cardiolipin synthase (CRLS1, Q9UJA2); CDP-diacylglycerol--glycerol-3-phosphate 3-phosphatidyltransferase, mitochondrial (PGS1, Q32NB8); Glycerol-3-phosphate acyltransferase 1, mitochondrial (GPAM, Q9HCL2); Glycerol-3-phosphate dehydrogenase [NAD(+)], cytoplasmic (GPD1, P21695); Phosphatidylglycerophosphatase and protein-tyrosine phosphatase 1 (PTPMT1, Q8WUK0); 1-acyl-sn-glycerol-3-phosphate acyltransferase epsilon (AGPAT5, Q9NUQ2)

## Metabolites
CDP-DG(16:0/22:6(4Z,7Z,10Z,13Z,16Z,19Z)); CDP-DG(18:0/16:0); CL(16:0/22:6(4Z,7Z,10Z,13Z,16Z,19Z)/18:0/16:0); Coenzyme A; Cytidine monophosphate; Cytidine triphosphate; Dihydroxyacetone phosphate; Docosahexaenoyl-CoA; Glycerol 3-phosphate; Hydrogen Ion; LPA(16:0/0:0); NAD; NADH; PA(16:0/22:6(4Z,7Z,10Z,13Z,16Z,19Z)); PG(16:0/22:6(4Z,7Z,10Z,13Z,16Z,19Z)); PGP(16:0/22:6(4Z,7Z,10Z,13Z,16Z,19Z)); Palmityl-CoA; Phosphate; Pyrophosphate; Water

## Description
Cardiolipin (CL) is an important component of the inner mitochondrial membrane where it constitutes about 20% of the total lipid composition. It is essential for the optimal function of numerous enzymes that are involved in mitochondrial energy metabolism. (Wikipedia) Cardiolipin biosynthesis occurs mainly in the mitochondria, but there also exists an alternative synthesis route for CDP-diacylglycerol that takes place in the endoplasmic reticulum. This second route may supplement this pathway. All membrane-localized enzymes are coloured dark green in the image. First, dihydroxyacetone phosphate (or glycerone phosphate) from glycolysis is used by the cytosolic enzyme glycerol-3-phosphate dehydrogenase [NAD(+)] to synthesize sn-glycerol 3-phosphate. Second, the mitochondrial outer membrane enzyme glycerol-3-phosphate acyltransferase esterifies an acyl-group to the sn-1 position of sn-glycerol 3-phosphate to form 1-acyl-sn-glycerol 3-phosphate (lysophosphatidic acid or LPA). Third, the enzyme 1-acyl-sn-glycerol-3-phosphate acyltransferase converts LPA into phosphatidic acid (PA or 1,2-diacyl-sn-glycerol 3-phosphate) by esterifying an acyl-group to the sn-2 position of the glycerol backbone. PA is then transferred to the inner mitochondrial membrane to continue cardiolipin synthesis. Fourth, magnesium-dependent phosphatidate cytidylyltransferase catalyzes the conversion of PA into CDP-diacylglycerol. Fifth, CDP-diacylglycerol--glycerol-3-phosphate 3-phosphatidyltransferase synthesizes phosphatidylglycerophosphate (PGP). Sixth, phosphatidylglycerophosphatase and protein-tyrosine phosphatase dephosphorylates PGP to form phosphatidylglycerol (PG). Last, cardiolipin synthase catalyzes the synthesis of cardiolipin by transferring a phosphatidyl group from a second CDP-diacylglycerol to PG. It requires a divalent metal cation cofactor.

## References
PMID 16678169, PMID 21173190, PMID 22409430, PMID 18238778, PMID 16460752, PMID 24549054, PMID 7772607, PMID 14702039, PMID 17974005